Genome-scale model of Yarrowia lipolytica W29 (yhong075-sketch/iyali26_gem): Arginine and proline metabolism
Organism: Yarrowia lipolytica
31 reactions and 35 genes.

reaction | equation | compartment | EC | gene rule | PMID
R144: amidase | H2O + 4-guanidinobutanamide => ammonium + 4-guanidinobutanoic acid + H+_p+1 | cytoplasm | 3.5.1.4, 6.3.5.7 | (COBRAProtein165 [YALI1E14619g] and YALI1_E41276g [YALI1E41276g] and YALI1_F21875g [YALI1F21875g]) or COBRAProtein168 [YALI1F30703g] | -
R140: allophanate hydrolase | H+_p+1 + H2O + urea-1-carboxylic acid => 2 ammonium + 2 carbon dioxide | cytoplasm | 3.5.1.54 | YALI1_B19217g [YALI1B19217g] or COBRAProtein153 [YALI1E08620g] or YALI1_E41754g [YALI1E41754g] | -
R152: argininosuccinate lyase | (N(omega)-L-arginino)succinic acid + H+_p+1 <=> fumarate + L-arginine | cytoplasm | 4.3.2.1 | YALI1_D34865g [YALI1D34865g] | -
R151: arginase | H2O + L-arginine => urea + ornithine | cytoplasm | 3.5.3.1 | COBRAProtein173 [YALI1E08937g] | -
R784: urea carboxylase | ATP + bicarbonate + urea => phosphate + ADP + urea-1-carboxylic acid | cytoplasm | 6.3.4.6 | YALI1_B19217g [YALI1B19217g] or COBRAProtein153 [YALI1E08620g] or YALI1_E41754g [YALI1E41754g] | -
R607: ornithine carbamoyltransferase | ornithine + carbamoyl phosphate => H+_p+1 + phosphate + L-citrulline | cytoplasm | 2.1.3.3 | YALI1_D18130g [YALI1D18130g] | -
R190: arginine-specific carbamoyl-phosphate synthase (glutamine-hydrolysing) | H2O + L-glutamine + 2 ATP + bicarbonate + H+_p+1 => phosphate + L-glutamate + 2 ADP + carbamoyl phosphate | cytoplasm | 6.3.5.5, 3.5.1.2, 6.3.4.16 | YALI1_C33005g [YALI1C33005g] and COBRAProtein182 [YALI1D09420g] | -
R327: glutamate 5-kinase | L-glutamate + ATP => ADP + L-gamma-glutamyl phosphate + 2 H+_p+1 | cytoplasm | 2.7.2.11 | YALI1_A20176g [YALI1A20176g] | -
R332: glutamate-5-semialdehyde dehydrogenase | 3 H+_p+1 + NADPH + L-gamma-glutamyl phosphate => phosphate + NADP(+)_C21H28N7O17P3 + L-glutamic 5-semialdehyde | cytoplasm | 1.2.1.41 | COBRAProtein366 [YALI1E35815g] | -
R1210: L-glutamate 5-semialdehyde dehydratase | L-glutamic 5-semialdehyde <=> H+_p+1 + H2O + 1-pyrroline-5-carboxylate | cytoplasm | - | - | -
R509: L-hydroxyproline reductase (NADP) | 4 H+_p+1 + NADPH + 1-pyrroline-3-hydroxy-5-carboxylic acid => NADP(+)_C21H28N7O17P3 + L-proline + H2O | cytoplasm | 1.5.1.2 | YALI1_B18955g [YALI1B18955g] | -
R608: ornithine decarboxylase | H+_p+1 + ornithine => carbon dioxide + putrescine | cytoplasm | 4.1.1.17 | YALI1_B15015g [YALI1B15015g] | -
R689: pyrroline-5-carboxylate reductase | 2 H+_p+1 + NADPH + 1-pyrroline-5-carboxylate => NADP(+)_C21H28N7O17P3 + L-proline | cytoplasm | 1.5.1.2 | YALI1_B18955g [YALI1B18955g] | -
R1931: L-Glutamate 5-semialdehyde:NAD+ oxidoreductase | H2O + NAD + L-glutamic 5-semialdehyde => L-glutamate + NADH | cytoplasm | 1.5.1.12, 1.2.1.88 | YALI1_B12993g [YALI1B12993g] | -
R153: argininosuccinate synthase | ATP + L-aspartate + L-citrulline <=> AMP + diphosphate + (N(omega)-L-arginino)succinic acid | cytoplasm | 6.3.4.5 | YALI1_D17462g [YALI1D17462g] | -
R610: ornithine transaminase | 2-oxoglutarate + ornithine => L-glutamate + L-glutamic 5-semialdehyde + H+_p+1 | cytoplasm | 2.6.1.13 | YALI1_C05908g [YALI1C05908g] | -
R146: Aminobutyraldehyde dehydrogenase | H2O + NAD + 4-aminobutanal => NADH + gamma-aminobutyrate + H+_p+1 | mitochondria | 1.2.1.3, 1.2.1.-, 1.2.1.19 | YALI1_C04093g [YALI1C04093g] or YALI1_D10197g [YALI1D10197g] or COBRAProtein147 [YALI1E00588g] or YALI1_F06858g [YALI1F06858g] | -
R96: acteylornithine transaminase | L-glutamate + 2-acetamido-5-oxopentanoate + H+_p+1 => 2-oxoglutarate + N(2)-acetyl-L-ornithine | mitochondria | 2.6.1.11 | COBRAProtein98 [YALI1D29419g] | -
R507: L-erythro-4-hydroxyglutamate:2-oxoglutarate aminotransferase | 2-oxoglutarate + erythro-4-hydroxy-L-glutamic acid => L-glutamate + 4-hydroxy-2-oxoglutarate + 2 H+_p+1 | mitochondria | 2.6.1.23, 2.6.1.1 | YALI1_B03198g [YALI1B03198g] or YALI1_F36966g [YALI1F36966g] | -
R500: L-1-pyrroline-3-hydroxy-5-carboxylate dehydrogenase | 2 H2O + NAD + 1-pyrroline-3-hydroxy-5-carboxylic acid + H+_p+1 => NADH + erythro-4-hydroxy-L-glutamic acid | mitochondria | 1.2.1.88 | YALI1_B12993g [YALI1B12993g] | -
R501: L-4-hydroxyglutamate semialdehyde dehydrogenase | H2O + NAD + L-4-hydroxyglutamic semialdehyde <=> NADH + erythro-4-hydroxy-L-glutamic acid | mitochondria | 1.5.1.12, 1.2.1.88 | YALI1_B12993g [YALI1B12993g] | -
R609: ornithine transacetylase | L-glutamate + N(2)-acetyl-L-ornithine + H+_p+1 => N-acetyl-L-glutamate + ornithine | mitochondria | 2.3.1.35, 2.3.1.1 | COBRAProtein499 [YALI1E16002g] | -
R93: acetylglutamate kinase | ATP + N-acetyl-L-glutamate => ADP + N-acetyl-L-gamma-glutamyl phosphate | mitochondria | 2.7.2.8 | YALI1_B22853g [YALI1B22853g] | -
R560: N-acetyl-g-glutamyl-phosphate reductase | NADPH + N-acetyl-L-gamma-glutamyl phosphate => phosphate + NADP(+)_C21H28N7O17P3 + 2-acetamido-5-oxopentanoate | mitochondria | 1.2.1.38 | YALI1_B22853g [YALI1B22853g] | -
R562: N-acteylglutamate synthase | L-glutamate + acetyl-CoA => coenzyme A + N-acetyl-L-glutamate | mitochondria | 2.3.1.1, 2.3.1.35 | COBRAProtein498 [YALI1B21356g] or COBRAProtein499 [YALI1E16002g] | -
R506: L-erythro-4-hydroxyglutamate:2-oxoglutarate aminotransferase | 2-oxoglutarate + erythro-4-hydroxy-L-glutamic acid => L-glutamate + 4-hydroxy-2-oxoglutarate + 2 H+_p+1 | cytoplasm | 2.6.1.23, 2.6.1.1 | YALI1_B03198g [YALI1B03198g] or YALI1_F36966g [YALI1F36966g] | -
R508: L-erythro-4-hydroxyglutamate:2-oxoglutarate aminotransferase | 2-oxoglutarate + erythro-4-hydroxy-L-glutamic acid => L-glutamate + 4-hydroxy-2-oxoglutarate + 2 H+_p+1 | peroxisome | 2.6.1.23, 2.6.1.1 | YALI1_B03198g [YALI1B03198g] or YALI1_F36966g [YALI1F36966g] | -
R672: proline oxidase (NAD) | FAD + L-proline => 1-pyrroline-5-carboxylate + FADH2 + H+_p+1 | mitochondria | 1.5.99.8, 1.5.5.2 | YALI1_B12966g [YALI1B12966g] | -
R729: spermine synthase | S-adenosylmethioninamine + spermidine => H+_p+1 + 5'-S-methyl-5'-thioadenosine + spermine | cytoplasm | 2.5.1.16 | YALI1_E05701g [YALI1E05701g] or YALI1_E39295g [YALI1E39295g] | -
R2064: 4-aminobutanal:NAD+ 1-oxidoreductase; 4-aminobutyraldehyde:NAD+ oxidoreductase | H2O + NAD + 4-Aminobutyraldehyde => NADH + 4-Aminobutanoate + 2 H+_p+1 | cytoplasm | - | YALI1_B02194g [YALI1B02194g] or YALI1_C04093g [YALI1C04093g] or COBRAProtein147 [YALI1E00588g] or YALI1_F31215g [YALI1F31215g] | -
R2183: Agmatine amidinohydrolase | H2O + Agmatine => urea + putrescine | cytoplasm | 3.5.3.1, 3.5.3.11 | YALI1_E05074g [YALI1E05074g] | -

Genes: YALI1_B22853g, COBRAProtein98, YALI1_B19217g, COBRAProtein153, YALI1_E41754g, COBRAProtein165, YALI1_E41276g, YALI1_F21875g, COBRAProtein168, YALI1_C04093g, YALI1_D10197g, COBRAProtein147, YALI1_F06858g, COBRAProtein173, YALI1_D34865g, YALI1_D17462g, YALI1_C33005g, COBRAProtein182, YALI1_A20176g, COBRAProtein366, YALI1_B12993g, YALI1_B03198g, YALI1_F36966g, YALI1_B18955g, COBRAProtein498, COBRAProtein499, YALI1_D18130g, YALI1_B15015g, YALI1_C05908g, YALI1_B12966g, YALI1_E05701g, YALI1_E39295g, YALI1_B02194g, YALI1_F31215g, YALI1_E05074g